One subsystem of Pichia pastoris GEM model (genmnz/ashry), a genome-scale metabolic model of Komagataella pastoris: 6 reactions.

1. Isocitrate lyase, EC 4.1.3.1
   Isocitrate -> Glyoxylate + Succinate  (peroxisome)

2. formate dehydrogenase, EC 1.2.1.2
   NAD+ + Formate -> CO2 + NADH  (cytosol)

3. Isocitrate lyase, EC 4.1.3.1
   Isocitrate -> Glyoxylate + Succinate  (cytosol)

4. glycolate oxidase, EC 1.1.1.26
   H+ + NADPH + Glyoxylate <-> NADP + Glycolate  (cytosol)

5. glycolaldehyde dehydrogenase, EC 1.2.1.21
   H2O + NAD+ + Glycolaldehyde -> 2 H+ + NADH + Glycolate  (cytosol)

6. malate dehydrogenase, peroxisomal, EC 1.1.1.37
   NAD+ + L-Malate <-> Oxaloacetate + H+ + NADH  (peroxisome)

Subsystem: Glyoxylate and dicarboxylate Metabolism